C5-branched dibasic acid metabolism in Homo sapiens
Subsystem of Th2_Cell_SpecificModel (HelikarLab/COMO), a genome-scale metabolic model of Homo sapiens. It holds 8 reactions and 3 genes.

1. Itaconate- Coenzyme A Ligase (GDP-Forming), Mitochondrial, EC 6.2.1.4
   CoA + GTP + Itaconic Acid <=> GDP + Itaconyl Coenzyme A + Orthophosphate  (mitochondrion)
   Genes: (SUCLG1) and (SUCLG2)

2. Mesaconate- Coenzyme A Ligase (GDP-Forming), EC 6.2.1.4
   CoA + GTP + Mesaconate <=> GDP + Mesaconyl Coenzyme A + Orthophosphate  (mitochondrion)
   Genes: (SUCLG1) and (SUCLG2)

3. Mesaconyl Coenzyme A Pyruvate-Lyase, EC 4.1.3.25
   H2O + Mesaconyl Coenzyme A => Acetyl Coenzyme A + Pyruvate  (mitochondrion)
   Note: also EC 4.1.3.22 NCD

4. Methylglutaconase, Mitochondrial
   (3S)-Citramalyl Coenzyme A <=> H2O + Mesaconyl Coenzyme A  (mitochondrion)

5. L-Citramalyl Coenzyme A Hydro-Lyase, Mitochondrial, EC 4.2.1.56
   H2O + Itaconyl Coenzyme A <=> (3S)-Citramalyl Coenzyme A  (mitochondrion)

6. L-Citramalyl Coenzyme A Pyruvate-Lyase, EC 4.1.3.25
   (3S)-Citramalyl Coenzyme A => Acetyl Coenzyme A + Pyruvate  (mitochondrion)
   Note: also EC 4.1.3.22 NCD

7. Itaconate- Coenzyme A Ligase (ADP-Forming), Mitochondrial, EC 6.2.1.5
   ATP + CoA + Itaconic Acid => ADP + Itaconyl Coenzyme A + Orthophosphate  (mitochondrion)
   Genes: (SUCLG1) and (SUCLA2)

8. Mesaconate- Coenzyme A Ligase (ADP-Forming), Mitochondrial, EC 6.2.1.5
   ATP + CoA + Mesaconate => ADP + Mesaconyl Coenzyme A + Orthophosphate  (mitochondrion)
   Genes: (SUCLG1) and (SUCLA2)

Genes: SUCLG1, SUCLG2, SUCLA2